Pathway: Biosynthesis of nucleotide sugars - Mycolicibacterium sediminis
KEGG pathway msei01250
Organism: Mycolicibacterium sediminis (Prokaryotes > Bacteria > Actinomycetota > Mycolicibacterium)
Projected from a reference pathway through KEGG orthologs, so not all of it need apply to this organism.
Class: Pathway map

## UDP-MurNAc biosynthesis, Fru-6P => UDP-MurNAc (module M00995, complete in this genome)
(1) D-Fructose 6-phosphate => D-Glucosamine 6-phosphate. L-Glutamine + D-Fructose 6-phosphate <=> L-Glutamate + D-Glucosamine 6-phosphate (R00768, EC 2.6.1.16). Catalysed by glutamine---fructose-6-phosphate transaminase (isomerizing): glmS_1 (MSEDJ_24820), glmS_2 (MSEDJ_40550).
(2) D-Glucosamine 6-phosphate => alpha-D-Glucosamine 1-phosphate. alpha-D-Glucosamine 1-phosphate <=> D-Glucosamine 6-phosphate (R02060, EC 5.4.2.10). Catalysed by phosphoglucosamine mutase: glmM (MSEDJ_24760).
(3) alpha-D-Glucosamine 1-phosphate => N-Acetyl-alpha-D-glucosamine 1-phosphate. Acetyl-CoA + alpha-D-Glucosamine 1-phosphate <=> CoA + N-Acetyl-alpha-D-glucosamine 1-phosphate (R05332, EC 2.3.1.157). Catalysed by bifunctional UDP-N-acetylglucosamine pyrophosphorylase / glucosamine-1-phosphate N-acetyltransferase: glmU (MSEDJ_57210).
(4) N-Acetyl-alpha-D-glucosamine 1-phosphate => UDP-N-acetyl-alpha-D-glucosamine. UTP + N-Acetyl-alpha-D-glucosamine 1-phosphate <=> Diphosphate + UDP-N-acetyl-alpha-D-glucosamine (R00416, EC 2.7.7.23). Catalysed by bifunctional UDP-N-acetylglucosamine pyrophosphorylase / glucosamine-1-phosphate N-acetyltransferase: glmU.
(5) UDP-N-acetyl-alpha-D-glucosamine => UDP-N-acetyl-3-(1-carboxyvinyl)-D-glucosamine. Phosphoenolpyruvate + UDP-N-acetyl-alpha-D-glucosamine <=> UDP-N-acetyl-3-(1-carboxyvinyl)-D-glucosamine + Orthophosphate (R00660, EC 2.5.1.7). Catalysed by UDP-N-acetylglucosamine 1-carboxyvinyltransferase: murA (MSEDJ_51930).
(6) UDP-N-acetyl-3-(1-carboxyvinyl)-D-glucosamine => UDP-N-acetylmuramate. UDP-N-acetylmuramate + NAD+ <=> UDP-N-acetyl-3-(1-carboxyvinyl)-D-glucosamine + NADH + H+ (R03191, EC 1.3.1.98). Catalysed by UDP-N-acetylmuramate dehydrogenase: murB (MSEDJ_20050). Alternatively: UDP-N-acetylmuramate + NADP+ <=> UDP-N-acetyl-3-(1-carboxyvinyl)-D-glucosamine + NADPH + H+ (R03192, EC 1.3.1.98). Catalysed by UDP-N-acetylmuramate dehydrogenase: murB.

## GDP-D-Rha4N biosynthesis, Fru-6P => GDP-D-Rha4N (module M01006, complete in this genome)
(1) D-Fructose 6-phosphate <=> D-Mannose 6-phosphate. D-Mannose 6-phosphate <=> D-Fructose 6-phosphate (R00772, EC 5.3.1.8). Catalysed by mannose-6-phosphate isomerase: manA (MSEDJ_27430).
(2) D-Mannose 6-phosphate <=> D-Mannose 1-phosphate (R01818, EC 5.4.2.8). Catalysed by phosphomannomutase: MSEDJ_26270, manB (MSEDJ_27410).
(3) D-Mannose 1-phosphate => GDP-mannose. GTP + D-Mannose 1-phosphate <=> Diphosphate + GDP-mannose (R00885, EC 2.7.7.13). Catalysed by mannose-1-phosphate guanylyltransferase: MSEDJ_27340.
(4) GDP-mannose => GDP-4-dehydro-6-deoxy-D-mannose. GDP-mannose <=> GDP-4-dehydro-6-deoxy-D-mannose + H2O (R00888, EC 4.2.1.47). Catalysed by GDPmannose 4,6-dehydratase: gmdA (MSEDJ_27180).
(5) GDP-4-dehydro-6-deoxy-D-mannose => GDP-4-amino-4,6-dideoxy-alpha-D-mannose. GDP-4-amino-4,6-dideoxy-alpha-D-mannose + 2-Oxoglutarate <=> GDP-4-dehydro-6-deoxy-D-mannose + L-Glutamate (R10460, EC 2.6.1.102). Catalysed by perosamine synthetase: MSEDJ_20240.

## UDP-Glc biosynthesis, Glc => UDP-Glc (module M00549, complete in this genome)
(1) alpha-D-Glucose => alpha-D-Glucose 6-phosphate. ATP + alpha-D-Glucose <=> ADP + alpha-D-Glucose 6-phosphate (R01786, EC 2.7.1.2). Catalysed by glucokinase: MSEDJ_23330. Alternatively: Polyphosphate + alpha-D-Glucose <=> Polyphosphate + alpha-D-Glucose 6-phosphate (R02189, EC 2.7.1.63). Catalysed by polyphosphate glucokinase: MSEDJ_35870.
(2) alpha-D-Glucose 6-phosphate => D-Glucose 1-phosphate. D-Glucose 1-phosphate <=> alpha-D-Glucose 6-phosphate (R00959, EC 5.4.2.2). Catalysed by phosphoglucomutase: pgm (MSEDJ_30280).
(3) D-Glucose 1-phosphate => UDP-glucose. UTP + D-Glucose 1-phosphate <=> Diphosphate + UDP-glucose (R00289, EC 2.7.7.9). Catalysed by UTP--glucose-1-phosphate uridylyltransferase: galU (MSEDJ_58110).

## dTDP-L-Rha biosynthesis, Glc-1P => dTDP-L-Rha (module M00793, complete in this genome)
(1) D-Glucose 1-phosphate => dTDP-glucose. dTTP + D-Glucose 1-phosphate <=> Diphosphate + dTDP-glucose (R02328, EC 2.7.7.24). Catalysed by glucose-1-phosphate thymidylyltransferase: rmlA (MSEDJ_17860).
(2) dTDP-glucose => dTDP-4-oxo-6-deoxy-D-glucose. dTDP-glucose <=> dTDP-4-oxo-6-deoxy-D-glucose + H2O (R06513, EC 4.2.1.46). Catalysed by dTDP-glucose 4,6-dehydratase: rmlB (MSEDJ_24340).
(3) dTDP-4-oxo-6-deoxy-D-glucose <=> dTDP-4-dehydro-beta-L-rhamnose (R06514, EC 5.1.3.13). Catalysed by dTDP-4-dehydrorhamnose 3,5-epimerase: rmlC (MSEDJ_24330).
(4) dTDP-4-dehydro-beta-L-rhamnose => dTDP-L-rhamnose. dTDP-L-rhamnose + NADP+ <=> dTDP-4-dehydro-beta-L-rhamnose + NADPH + H+ (R02777, EC 1.1.1.133). Catalysed by dTDP-4-dehydrorhamnose reductase: rmlD (MSEDJ_27320).

## UDP-Gal biosynthesis, Gal => UDP-Gal (module M00554, complete in this genome)
(1) alpha-D-Galactose => alpha-D-Galactose 1-phosphate. ATP + alpha-D-Galactose <=> ADP + alpha-D-Galactose 1-phosphate (R01092, EC 2.7.1.6). Catalysed by galactokinase: galK (MSEDJ_05080).
(2) alpha-D-Galactose 1-phosphate => UDP-alpha-D-galactose. UDP-glucose + alpha-D-Galactose 1-phosphate <=> D-Glucose 1-phosphate + UDP-alpha-D-galactose (R00955, EC 2.7.7.12). Catalysed by UDPglucose--hexose-1-phosphate uridylyltransferase: galT (MSEDJ_05070).

## UDP-Galf biosynthesis, UDP-Glc => UDP-Galf (module M01004, complete in this genome)
(1) UDP-glucose <=> UDP-alpha-D-galactose (R00291, EC 5.1.3.2). Catalysed by UDP-glucose 4-epimerase: MSEDJ_03400, MSEDJ_20340, MSEDJ_29040.
(2) UDP-alpha-D-galactose <=> UDP-alpha-D-galactofuranose (R00505, EC 5.4.99.9). Catalysed by UDP-galactopyranose mutase: glf (MSEDJ_06420).

## Further reactions
D-Glucose 1-phosphate => CDP-glucose. CTP + D-Glucose 1-phosphate <=> Diphosphate + CDP-glucose (R00956, EC 2.7.7.33). Catalysed by glucose-1-phosphate cytidylyltransferase: ddhA (MSEDJ_20250).
UDP-glucose => UDP-glucuronate. UDP-glucose + H2O + 2 NAD+ <=> UDP-glucuronate + 2 NADH + 2 H+ (R00286, EC 1.1.1.22). Catalysed by UDPglucose 6-dehydrogenase: MSEDJ_17820.
GDP-4-dehydro-6-deoxy-D-mannose => GDP-L-fucose. GDP-L-fucose + NADP+ <=> GDP-4-dehydro-6-deoxy-D-mannose + NADPH + H+ (R05692, EC 1.1.1.271). Catalysed by GDP-L-fucose synthase: epiA (MSEDJ_27170).
D-Glucose 1-phosphate => ADP-glucose. ATP + D-Glucose 1-phosphate <=> Diphosphate + ADP-glucose (R00948, EC 2.7.7.27). Catalysed by glucose-1-phosphate adenylyltransferase: glgC (MSEDJ_53570).
dTDP-6-deoxy-beta-L-talose <=> dTDP-L-rhamnose (R10279, EC 5.1.3.25). Catalysed by dTDP-L-rhamnose 4-epimerase: galE3 (MSEDJ_20660).
alpha-D-Glucose 6-phosphate <=> D-Fructose 6-phosphate (R13199, EC 5.3.1.9). Catalysed by glucose-6-phosphate isomerase: pgi (MSEDJ_58500).
UDP-L-arabinose <=> UDP-L-arabinofuranose (R09009, EC 5.4.99.9). Catalysed by UDP-galactopyranose mutase: glf.
D-Fructose => D-Fructose 6-phosphate. ATP + D-Fructose <=> ADP + D-Fructose 6-phosphate (R00760, EC 2.7.1.4). Catalysed by fructokinase: MSEDJ_59110.

## Modules complete in this genome
UDP-Glc biosynthesis, Glc => UDP-Glc (M00549)
UDP-Gal biosynthesis, Gal => UDP-Gal (M00554)
dTDP-L-Rha biosynthesis, Glc-1P => dTDP-L-Rha (M00793)
UDP-GlcNAc biosynthesis, prokaryotes, Fru-6P => UDP-GlcNAc (M00909)
UDP-MurNAc biosynthesis, Fru-6P => UDP-MurNAc (M00995)
GDP-L-Fuc biosynthesis, GDP-Man => GDP-L-Fuc (M01016)
GDP-D-Rha4N biosynthesis, Fru-6P => GDP-D-Rha4N (M01006)
UDP-Galf biosynthesis, UDP-Glc => UDP-Galf (M01004)
GDP-Man biosynthesis, Fru-6P => GDP-Man (M01000)
